# Biosynthesis of type II polyketide backbone - Photorhabdus laumondii subsp. laumondii DSPV002N
KEGG pathway plum01056
Organism: Photorhabdus laumondii subsp. laumondii DSPV002N (Prokaryotes > Bacteria > Enterobacteria > Photorhabdus)
Derived from the reference map by orthology, which does not show that the pathway is active here.
Only part of this genome's gene assignments is listed here.
Class: Metabolism > Metabolism of terpenoids and polyketides

Reactions
- 7,9,12-Octaketide intermediate 1 => 7,9,12-Octaketide intermediate 2. 7,9,12-Octaketide intermediate 1 + NADPH + H+ <=> 7,9,12-Octaketide intermediate 2 + NADP+ (R09262, EC 1.1.1.-). Catalysed by ketoreductase: A4R40_20800.
- 7,9,12-Octaketide intermediate 2 => 7,9,12-Octaketide intermediate 3. 7,9,12-Octaketide intermediate 2 <=> 7,9,12-Octaketide intermediate 3 + 2 H2O (R09265, EC 4.2.1.-). Catalysed by aromatase: A4R40_20765.
- 18-Carbamoyl-3,5,7,9,11,13,15,17-octaoxooctadecanoyl-[acp] => C-9 Reduced nonaketamide. 18-Carbamoyl-3,5,7,9,11,13,15,17-octaoxooctadecanoyl-[acp] + NADPH + H+ <=> C-9 Reduced nonaketamide + NADP+ (R06642, EC 1.1.1.-). Catalysed by ketoreductase: A4R40_20800.
- 7,9,12-Decaketide intermediate 1 => 7,9,12-Decaketide intermediate 2. 7,9,12-Decaketide intermediate 1 + NADPH + H+ <=> 7,9,12-Decaketide intermediate 2 + NADP+ (R09263, EC 1.1.1.-). Catalysed by ketoreductase: A4R40_20800.
- Links 7,9,12-Decaketide intermediate 4 and 7,9,12-Decaketide intermediate 5. 7,9,12-Decaketide intermediate 4 + NADPH + H+ <=> 7,9,12-Decaketide intermediate 5 + NADP+ (R09264, EC 1.1.1.-). Catalysed by ketoreductase: A4R40_20800.
